AGORA2 Blautia nov ERR1203955: Fructose and mannose metabolism
Organism: Blautia nov ERR1203955
6 reactions and 11 genes.

1. D-Fructose 1-Phosphate D-Glyceraldehyde-3-Phosphate-Lyase (FBA2), EC 4.1.2.13
   D-Fructose 1-phosphate ⇌ Dihydroxyacetone phosphate + D-Glyceraldehyde  (cytosol)
   Genes: ERR1203955.contigs.RAST.CDS.2064 or ERR1203955.contigs.RAST.CDS.1669 or ERR1203955.contigs.RAST.CDS.1846 or ERR1203955.contigs.RAST.CDS.1858 or ERR1203955.contigs.RAST.CDS.1717

2. Rhamnulose-1-phosphate aldolase (RMPA), EC 4.1.2.19
   L-Rhamnulose 1-phosphate ⇌ Dihydroxyacetone phosphate + (S)-lactaldehyde  (cytosol)
   Genes: ERR1203955.contigs.RAST.CDS.365

3. L-fucose isomerase (FCI), EC 5.3.1.25
   L-fucose ⇌ L-fuculose  (cytosol)
   Genes: ERR1203955.contigs.RAST.CDS.1839

4. Hexokinase (D-Fructose:ATP) (HEX7), EC 2.7.1.1, 2.7.1.4
   ATP + D-Fructose → ADP + D-Fructose 6-phosphate + H+  (cytosol)
   Genes: ERR1203955.contigs.RAST.CDS.2030 or ERR1203955.contigs.RAST.CDS.2640

5. Alpha-galactosidase (EC 3.2.1.22) (MANA4)
   H2O + mannotriose (beta-1,4) ⇌ D-Galactose + Melibiose  (cytosol)
   Genes: ERR1203955.contigs.RAST.CDS.764

6. rhamnulokinase (RMK), EC 2.7.1.5
   ATP + L-Rhamnulose → ADP + H+ + L-Rhamnulose 1-phosphate  (cytosol)
   Genes: ERR1203955.contigs.RAST.CDS.1866

Genes: ERR1203955.contigs.RAST.CDS.2064, ERR1203955.contigs.RAST.CDS.1669, ERR1203955.contigs.RAST.CDS.1846, ERR1203955.contigs.RAST.CDS.1858, ERR1203955.contigs.RAST.CDS.1717, ERR1203955.contigs.RAST.CDS.1839, ERR1203955.contigs.RAST.CDS.2030, ERR1203955.contigs.RAST.CDS.2640, ERR1203955.contigs.RAST.CDS.764, ERR1203955.contigs.RAST.CDS.1866, ERR1203955.contigs.RAST.CDS.365